Valine, leucine, and isoleucine metabolism in Staphylococcus aureus HIF003 B2N C
Subsystem of AGORA2 Staphylococcus aureus HIF003 B2N C, a genome-scale metabolic model of Staphylococcus aureus HIF003 B2N C, version 2.01. It holds 33 reactions and 26 genes.

- 2-methylbutanoyl-CoA(4-) + dihydrolipoamide ⇌ S-(2-Methylbutanoyl)-dihydrolipoamide + CoA in the cytosol. (S)-2-methylbutanoyl-CoA:enzyme N6-(dihydrolipoyl)lysine S-(2-methylbutanoyl)transferase (EC 2.3.1.168), encoded by SW1_RS08610.
- dihydrolipoamide + Isovaleryl-CoA ⇌ S-(2-Methylbutanoyl)-dihydrolipoamide + CoA in the cytosol. 3-methylbutanoyl-CoA:enzyme N6-(dihydrolipoyl)lysine (EC 2.3.1.168), encoded by SW1_RS08610.
- 2-Methyl-1-hydroxybutyl-TPP + lipoamide ⇌ S-(2-Methylbutanoyl)-dihydrolipoamide + Thiamine diphosphate in the cytosol. LPAMMBT2 (EC 1.2.4.4), encoded by SW1_RS08615 and SW1_RS08620.
- 3-methyl-2-oxobutanoate + H+ + Thiamine diphosphate → 2-Methyl-1-hydroxypropyl-TPP + CO2 in the cytosol. Branched-chain alpha-keto acid dehydrogenase, E1 component, beta subunit (EC 1.2.4.4), encoded by SW1_RS08620 and SW1_RS08615.
- 2-Methyl-1-hydroxypropyl-TPP + lipoamide ⇌ S-(2-Methylpropanoyl)-dihydrolipoamide + Thiamine diphosphate in the cytosol. LPAMMPT (EC 1.2.4.4), encoded by SW1_RS08620 and SW1_RS08615.
- dihydrolipoamide + isobutyryl-CoA(4-) ⇌ S-(2-Methylpropanoyl)-dihydrolipoamide + CoA in the cytosol. 2-methylpropanoyl-coa[c]:enzyme N6-(dihydrolipoyl)lysine (EC 2.3.1.168), encoded by SW1_RS08610.
- 3-methyl-2-oxopentanoate + H+ + Thiamine diphosphate → 2-Methyl-1-hydroxybutyl-TPP + CO2 in the cytosol. 3 methyl 2 oxopentanoate decarboxylase (EC 1.2.4.4), encoded by SW1_RS08620 and SW1_RS08615.
- 4-methyl-2-oxopentanoate + H+ + Thiamine diphosphate → 3-Methyl-1-hydroxybutyl-TPP + CO2 in the cytosol. 4-methyl-2-oxopentanoate decarboxylase (EC 1.2.4.4), encoded by SW1_RS08620 and SW1_RS08615.
- 3-Methyl-1-hydroxybutyl-TPP + lipoamide ⇌ S-(3-Methylbutanoyl)-dihydrolipoamide + Thiamine diphosphate in the cytosol. LPAMMBT (EC 1.2.4.4), encoded by SW1_RS08615 and SW1_RS08620.
- 2-Oxobutanoate + Hydroxy ethyl Thiamin diphosphate ⇌ (S)-2-Aceto-2-hydroxybutanoate + Thiamine diphosphate in the cytosol. (S)-2-Aceto-2-hydroxybutanoate pyruvate-lyase (carboxylating) (EC 2.2.1.6), encoded by 1156998.3.1442_6.peg or 1156998.3.1443_7.peg.
- (S)-2-Aceto-2-hydroxybutanoate ⇌ (R)-3-Hydroxy-3-methyl-2-oxopentanoate in the cytosol. (S)-2-Aceto-2-hydroxybutanoate isomerase (EC 1.1.1.86, 5.4.99.3), encoded by SW1_RS11270.
- (R)-2,3-Dihydroxy-3-methylpentanoate + NADP+ ⇌ (R)-3-Hydroxy-3-methyl-2-oxopentanoate + H+ + NADPH in the cytosol. (R)-2,3-Dihydroxy-3-methylpentanoate:NADP+ oxidoreductase (EC 1.1.1.86), encoded by SW1_RS11270.
- (S)-2-Aceto-2-hydroxybutanoate + H+ + NADPH ⇌ (R)-2,3-Dihydroxy-3-methylpentanoate + NADP+ in the cytosol. ketol-acid reductoisomerase (2-Acetolactate) (EC 1.1.1.86), encoded by 1156998.3.1444.peg.
- (R)-2,3-Dihydroxy-3-methylpentanoate → 3-methyl-2-oxopentanoate + H2O in the cytosol. Dihydroxy-acid dehydratase (2,3-dihydroxy-3-methylpentanoate) (EC 4.2.1.9), encoded by 1156998.3.1441.peg.
- 2-Oxoglutarate + L-isoleucine ⇌ 3-methyl-2-oxopentanoate + L-glutamate in the cytosol. Isoleucine Transaminase (EC 2.6.1.42), encoded by 1156998.3.37_18.peg.
- 2-Oxoglutarate + L-leucine ⇌ 4-methyl-2-oxopentanoate + L-glutamate in the cytosol. Leucine Transaminase (EC 2.6.1.42, 2.6.1.6, 2.6.1.67), encoded by 1156998.3.37_18.peg.
- 2-Oxoglutarate + L-valine ⇌ 3-methyl-2-oxobutanoate + L-glutamate in the cytosol. Valine Transaminase (EC 2.6.1.42, 2.6.1.6), encoded by 1156998.3.37_18.peg.
- 3-Carboxy-3-hydroxy-4-methylpentanoate + CoA + H+ ⇌ 3-methyl-2-oxobutanoate + Acetyl-CoA + H2O in the cytosol. 3-methyl-2-oxobutanoate synthase (EC 2.3.3.13, 4.1.3.12), encoded by 1156998.3.1445.peg.
- H+ + Pyruvate + Thiamine diphosphate → CO2 + Hydroxy ethyl Thiamin diphosphate in the cytosol. pyruvatethiamin diphosphate acetaldehydetransferase (EC 2.2.1.6), encoded by SW1_RS15205 or (SW1_RS11260 and SW1_RS11265) or SW1_RS12080 or (SW1_RS06500 and SW1_RS06505).
- (S)-2-Acetolactate + Thiamine diphosphate ⇌ Hydroxy ethyl Thiamin diphosphate + Pyruvate in the cytosol. 2-Acetolactate pyruvate-lyase (carboxylating) (EC 2.2.1.6), encoded by 1156998.3.1442_6.peg or 1156998.3.1443_7.peg.
- S-Acetyldihydrolipoamide + Thiamine diphosphate → Hydroxy ethyl Thiamin diphosphate + lipoamide in the cytosol. Lipoamide synthase (EC 1.2.4.1), encoded by SW1_RS06505 and SW1_RS06500.
- 2 2-methylbutanoyl-CoA(4-) + O2 → 2 2-methylcrotonoyl-CoA(4-) + 2 H2O in the cytosol. (S)-2-methylbutanoyl-CoA:oxygen 2,3-oxidoreductase (EC 1.3.8.1), encoded by SW1_RS15140 or SW1_RS12445.
- (R)-2,3-Dihydroxy-3-methylbutanoate → 3-methyl-2-oxobutanoate + H2O in the cytosol. dihydroxy-acid dehydratase (2,3-dihydroxy-3-methylbutanoate) (EC 4.2.1.9), encoded by 1156998.3.1441.peg.
- 3-hydroxy-2-methylpropanoate + NAD+ → 2-methyl-3-oxopropanoate + H+ + NADH in the cytosol. 3 hydroxyisobutyrate dehydrogenase (EC 1.1.1.31), encoded by SW1_RS15380 or SW1_RS12750.
- D-erythro-3-Methylmalate + NAD+ → 2-Oxobutanoate + CO2 + NADH in the cytosol. (2R,3S)-3-methylmalate:NAD+ oxidoreductase, encoded by 1156998.3.1446.peg.
- 3-Carboxy-2-hydroxy-4-methylpentanoate + NAD+ ⇌ 3-Carboxy-4-methyl-2-oxopentanoate + H+ + NADH in the cytosol. 3-isopropylmalate dehydrogenase (EC 1.1.1.85), encoded by 1156998.3.1446.peg.
- 3-Carboxy-4-methyl-2-oxopentanoate + H+ → 4-methyl-2-oxopentanoate + CO2 in the cytosol. 2-Oxo-4-methyl-3-carboxypentanoate decarboxylation (EC 1.1.1.85), no gene assigned.
- 3-Carboxy-2-hydroxy-4-methylpentanoate ⇌ 2-Isopropylmaleate + H2O in the cytosol. 3-isopropylmalate dehydratase (EC 4.2.1.33), encoded by 1156998.3.1447_15.peg or 1156998.3.1448_16.peg.
- 2-Isopropylmaleate + H2O ⇌ 3-Carboxy-3-hydroxy-4-methylpentanoate in the cytosol. 2-isopropylmalate hydratase (EC 4.2.1.33), encoded by 1156998.3.1447_15.peg or 1156998.3.1448_16.peg.
- (R)-2,3-Dihydroxy-3-methylbutanoate + NADP+ ⇌ (S)-2-Acetolactate + H+ + NADPH in the cytosol. ketol-acid reductoisomerase (2,3-dihydroxy-3-methylbutanoate) (EC 1.1.1.86), encoded by 1156998.3.1444.peg.
- (S)-2-Acetolactate ⇌ 2-Oxo-3-hydroxyisovalerate in the cytosol. (S)-2-Acetolactate isomerase (EC 5.4.99.3, 1.1.1.86), encoded by 1156998.3.1444.peg.
- (R)-2,3-Dihydroxy-3-methylbutanoate + NADP+ ⇌ 2-Oxo-3-hydroxyisovalerate + H+ + NADPH in the cytosol. ketol-acid reductoisomerase (2,3-dihydroxy-3-methylbutanoate) (EC 1.1.1.86), encoded by 1156998.3.1444.peg.
- 2-methylacetoacetyl-CoA(4-) + CoA → Acetyl-CoA + Propanoyl-CoA in the cytosol. 2-Methylacetyl-CoA thiolase (EC 2.3.1.16), encoded by SW1_RS15375 or SW1_RS04310 or SW1_RS16010.